One subsystem of SRR9220429.asm1 (Gibbons-Lab/2021_microbiome_course_data), a genome-scale metabolic model of an organism or community that the file does not name: 3 reactions and 9 genes.
The model file names no subsystems; reactions are grouped by the subsystem or pathway that their identifiers have in BiGG, VMH, KEGG or MetaCyc, so a group may be only a fragment of its pathway.

1. Acid phosphatase (FMN), EC 3.1.3.102, 3.1.3.2
   FMN C17H19N4O9P + H2O => Phosphate + Riboflavin C17H20N4O6  (cytosol)
   Genes: k141_114_2 or k141_1626_45 or k141_2090_132 or k141_2569_88 or k141_2635_59

2. GTP cyclohydrolase II
   GTP + 3 H2O => 2 5 Diamino 6 hydroxy 4 5 phosphoribosylamino pyrimidine + Formate + 2 H+ + Diphosphate  (cytosol)
   Genes: k141_1610_65 or k141_1904_2 or k141_2594_80

3. Diaminohydroxyphosphoribosylaminopyrimidine deaminase
   2 5 Diamino 6 hydroxy 4 5 phosphoribosylamino pyrimidine + H2O + H+ => 5-Amino-6-(5'-phosphoribosylamino)uracil + Ammonium  (cytosol)
   Genes: k141_2635_26

Genes: k141_114_2, k141_1626_45, k141_2090_132, k141_2569_88, k141_2635_59, k141_2635_26, k141_1610_65, k141_1904_2, k141_2594_80

Subsystem: Riboflavin metabolism